One subsystem of AGORA2 Helicobacter pylori GAM120Ai, a genome-scale metabolic model of Helicobacter pylori GAM120Ai, version 2.01: 15 reactions and 17 genes.
Reactions are grouped by the subsystem they have in other AGORA2 strains.

1. O3-acetyl-L-serine:pyrazole 1-(2-amino-2-carboxyethyl)transferase
   O-Acetyl-L-serine + Pyrazole <-> Acetate + beta-Pyrazol-1-ylalanine + proton  (cytoplasm)
   Genes: WP_000858144.1

2. L-2-amino-3-oxobutanoate decarboxylation (spontaneous), EC 1.1.1.381
   L-2-amino-3-oxobutanoic acid + proton -> ammonioacetone + Carbon dioxide  (cytoplasm)
   Genes: HMPREF1401_RS08890
   MetaNetX MNXR68366

3. aspartate kinase, irreversible
   L-aspartate + ATP -> 4-Phospho-L-aspartate + ADP  (cytoplasm)
   Genes: 1159029.3.1235.peg

4. aspartate-semialdehyde dehydrogenase, EC 1.2.1.11
   L-Aspartate 4-semialdehyde + Nicotinamide adenine dinucleotide phosphate + hydrogenphosphate <-> 4-Phospho-L-aspartate + proton + Nicotinamide adenine dinucleotide phosphate - reduced  (cytoplasm)
   Genes: 1159029.3.731_2.peg
   MetaNetX MNXR832

5. choline dehydrogenase, EC 1.1.1.-, 1.1.1.1
   Choline + Nicotinamide adenine dinucleotide -> betaine aldehyde + proton + Nicotinamide adenine dinucleotide - reduced  (cytoplasm)
   Genes: HMPREF1401_RS02740 or WP_025452574.1 or HMPREF1401_RS06315
   Rhea 33054; KEGG R08557; MetaNetX MNXR96697

6. homoserine dehydrogenase (NADH), EC 1.1.1.3
   L-homoserine + Nicotinamide adenine dinucleotide <-> L-Aspartate 4-semialdehyde + proton + Nicotinamide adenine dinucleotide - reduced  (cytoplasm)
   Genes: 1159029.3.504.peg
   MetaNetX MNXR3044

7. homoserine dehydrogenase (NADPH), EC 1.1.1.3
   L-homoserine + Nicotinamide adenine dinucleotide phosphate <-> L-Aspartate 4-semialdehyde + proton + Nicotinamide adenine dinucleotide phosphate - reduced  (cytoplasm)
   Genes: 1159029.3.504.peg
   MetaNetX MNXR3045

8. homoserine kinase, EC 2.7.1.39
   ATP + L-homoserine -> ADP + proton + O-phosphonato-L-homoserine(2-)  (cytoplasm)
   Genes: 1159029.3.1614_6.peg
   Rhea 13988; KEGG R01771; MetaNetX MNXR100737

9. Threonine Synthase, EC 4.2.3.1
   Water + O-phosphonato-L-homoserine(2-) -> hydrogenphosphate + L-threonine  (cytoplasm)
   Genes: 1159029.3.336.peg
   KEGG R01466; MetaNetX MNXR104846

10. O-carbamoyl-L-serine ammonia-lyase (decarboxylating; pyruvate-forming)
   Water + proton + O-Carbamoyl-L-serine <-> Carbon dioxide + 2 Ammonium + Pyruvate  (cytoplasm)
   Genes: WP_001938467.1

11. 3-Phospho-D-glycerateNAD+ 2-oxidoreductase, EC 1.1.1.95
   3-Phospho-D-glycerate + Nicotinamide adenine dinucleotide <-> 3-phosphonatooxypyruvate(3-) + proton + Nicotinamide adenine dinucleotide - reduced  (cytoplasm)
   Genes: 1159029.3.109.peg or 1159029.3.334.peg
   MetaNetX MNXR4184

12. Phosphoserine Transaminase, EC 2.6.1.52
   3-phosphonatooxypyruvate(3-) + L-glutamate -> 2-Oxoglutarate + O-Phospho-L-serine  (cytoplasm)
   Genes: 1159029.3.756_2.peg
   Rhea 14332; KEGG R04173; MetaNetX MNXR103225

13. Phosphoserine Phosphatase (L-Serine), EC 3.1.3.3
   Water + O-Phospho-L-serine -> hydrogenphosphate + L-serine  (cytoplasm)
   Genes: 1159029.3.875_4.peg
   Rhea 21211; KEGG R00582; MetaNetX MNXR103260

14. L-Serine hydro-lyase (adding homocysteine)
   Hydrogen sulfide + L-serine -> L-cysteine + Water  (cytoplasm)
   Genes: HMPREF1401_RS05930
   MetaNetX MNXR35532

15. Glycine Hydroxymethyltransferase, Reversible, EC 2.1.2.1
   L-serine + 5,6,7,8-Tetrahydrofolate <-> Glycine + Water + 5,10-Methylenetetrahydrofolate  (cytoplasm)
   Genes: 1159029.3.607.peg
   Rhea 15484; KEGG R00945; MetaNetX MNXR100142

Genes: WP_000858144.1, HMPREF1401_RS08890, 1159029.3.731_2.peg, 1159029.3.1235.peg, HMPREF1401_RS02740, WP_025452574.1, HMPREF1401_RS06315, HMPREF1401_RS05930, 1159029.3.607.peg, 1159029.3.504.peg, 1159029.3.1614_6.peg, WP_001938467.1, 1159029.3.109.peg, 1159029.3.334.peg, 1159029.3.756_2.peg, 1159029.3.875_4.peg, 1159029.3.336.peg

Subsystem: Glycine, serine, alanine, and threonine metabolism